Teichoic acid biosynthesis - Buchnera aphidicola 5A (Acyrthosiphon pisum)
KEGG pathway bap00552
Organism: Buchnera aphidicola 5A (Acyrthosiphon pisum) (Prokaryotes > Bacteria > Enterobacteria > Buchnera)
Derived from the reference map by orthology, which does not show that the pathway is active here.
Class: Metabolism > Glycan biosynthesis and metabolism

Teichoic acids (TAs) are a class of cell surface glycopolymers found in the cell wall of Gram-positive bacteria. They are anionic polymers consisting of glycerol phosphate (GroP) or ribitol phosphate (RboP) repeat units linked by phosphodiester bonds. There are two types of teichoic acids: wall teichoic acid (WTA), which is attached to peptidoglycan by a disaccharide linkage unit, and lipoteichoic acid (LTA), which is attached to the plasma membrane by the Glc-DAG anchor. The repat units of both WTA and LTA may further be modified by glycosyl residues and/or D-alanine esters, generating structural variations.

Reactions:
- di-trans,poly-cis-Undecaprenyl diphosphate => di-trans,poly-cis-Undecaprenyl phosphate. di-trans,poly-cis-Undecaprenyl diphosphate + H2O <=> di-trans,poly-cis-Undecaprenyl phosphate + Orthophosphate (R05627, EC 3.6.1.27). Catalysed by undecaprenyl-diphosphatase: bacA (BUAP5A_061).
